Phosphonate and phosphinate metabolism in an organism or community that the file does not name
Subsystem of SRR9220107.asm1 (Gibbons-Lab/2021_microbiome_course_data), a genome-scale metabolic model of an organism or community that the file does not name. It holds 3 reactions and 1 gene.
The model file names no subsystems; reactions are grouped by the subsystem or pathway that their identifiers have in BiGG, VMH, KEGG or MetaCyc, so a group may be only a fragment of its pathway.

- 2-Aminoethylphosphonate + Pyruvate <-> L-Alanine + Phosphonoacetaldehyde + H+ in the cytosol. 2 aminoethylphosphonate pyruvate transaminase, no gene assigned.
- NADH + O2 + Phosphonoacetaldehyde <-> H2O + NAD+ + Phosphonoacetate in the cytosol. Phosphonoaldehyde dehydrogenase   NADH, no gene assigned.
- H2O + Phosphonoacetate -> Acetate + Phosphate in the cytosol. Phosphonoacetate hydrolase, encoded by k141_38_93.